iCN718 strain model 405416.6: Fructose and mannose metabolism
Organism: Acinetobacter baumannii strain 405416.6
5 reactions and 14 genes.

- ATP C10H12N5O13P3 + D-Fructose 1-phosphate -> ADP C10H12N5O10P2 + D-Fructose 1,6-bisphosphate + H+ in the cytosol. Fructose-1-phosphate kinase (EC 2.7.1.56), encoded by ABAYE1613.
- D-Fructose 1-phosphate -> Dihydroxyacetone phosphate + D-Glyceraldehyde in the cytosol. D Fructose 1 phosphate D glyceraldehyde 3 phosphate lyase (EC 4.1.2.13), encoded by ABAYE2088.
- D-Mannose 1-phosphate <-> D-Mannose 6-phosphate in the cytosol. Phosphomannomutase (EC 5.4.2.8), encoded by ABAYE2928 or ABAYE3800.
- D-Mannose 6-phosphate <-> D-Fructose 6-phosphate in the cytosol. Mannose-6-phosphate isomerase (EC 5.3.1.8), no gene assigned.
- NADP+ + D-Sorbitol 6-phosphate <-> H+ + NADPH + Sorbose 1-phosphate in the cytosol. L-sorbosone dehydrogenase, encoded by ABAYE0043 or ABAYE0109 or ABAYE0479 or ABAYE1356 or ABAYE2589 or ABAYE2607 or ABAYE2613 or ABAYE2845 or ABAYE3187 or ABAYE3378.

Genes: ABAYE1613, ABAYE2088, ABAYE2928, ABAYE3800, ABAYE0043, ABAYE0109, ABAYE0479, ABAYE1356, ABAYE2589, ABAYE2607, ABAYE2613, ABAYE2845, ABAYE3187, ABAYE3378